One subsystem of AGORA2 Escherichia coli 2747800, a genome-scale metabolic model of Escherichia coli 2747800, version 2.01: 12 reactions and 18 genes.

reaction | equation | compartment | EC | gene rule | PMID
Alanine Racemase | L-alanine <-> D-alanine | cytosol | 5.1.1.1 | 1116010.3.1394.peg or 1116010.3.4383.peg | -
D-alanine--D-alanine ligase (EC 6.3.2.4) | 2 D-alanine + ATP -> ADP + D-Alanyl-D-alanine + H+ + phosphate | cytosol | 6.3.2.4 | - | -
D-Amino acid dehydrogenase | D-alanine + FAD + H2O -> FADH2 + Ammonium + Pyruvate | cytosol | 1.4.99.1 | WP_001566340.1 or EC2747800_RS07070 | -
N-Acetyl-L-Aspartate Amidohydrolase | N-acetyl-L-aspartate(2-) + H2O -> Acetate + L-aspartate | cytosol | 3.5.1.15 | EC2747800_RS10170 | -
Argininosuccinate Synthase | L-aspartate + ATP + L-citrulline -> AMP + N(omega)-(L-Arginino)succinate + H+ + Diphosphate | cytosol | 6.3.4.5 | 1116010.3.3589_23.peg | -
Argininosuccinate Lyase | N(omega)-(L-Arginino)succinate <-> L-arginine + Fumarate | cytosol | 4.3.2.1 | 1116010.3.1354_25.peg or 1116010.3.4293_26.peg | -
Asparagine Synthase (Glutamine-Hydrolysing) | L-aspartate + ATP + L-glutamine + H2O -> AMP + L-asparagine + L-glutamate + H+ + Diphosphate | cytosol | 6.3.5.4 | 1116010.3.729_11.peg | -
L Aspartate ammonia ligase ADP forming | L-aspartate + ATP + Ammonium <-> ADP + L-asparagine + H+ + phosphate | cytosol | - | WP_001733595.1 or EC2747800_RS17270 | -
L-Asparagine Amidohydrolase / Cyanoamino Acid Metabolism / Nitrogen Metabolism Ec:3.5.1.1 Ec:3.5.1.38 | L-asparagine + H2O -> L-aspartate + Ammonium | cytosol | 3.5.1.38 | 1116010.3.2004_16.peg or 1116010.3.3256_15.peg | -
asparagine synthetase | L-aspartate + ATP + Ammonium -> AMP + L-asparagine + H+ + Diphosphate | cytosol | 6.3.1.1 | 1116010.3.4077.peg | -
L-aspartase | L-aspartate -> Fumarate + Ammonium | cytosol | 4.3.1.1 | WP_001733583.1 or EC2747800_RS22745 | -
Aspartate Transaminase | 2-Oxoglutarate + L-aspartate <-> L-glutamate + Oxaloacetate | cytosol | 2.6.1.1 | 1116010.3.1089.peg or 1116010.3.4557.peg | -

Subsystem: Alanine and aspartate metabolism